Glycolysis / Gluconeogenesis in Alistipes finegoldii DSM 17242
Subsystem of EMBL GEMs Alistipes finegoldii DSM 17242, a genome-scale metabolic model of Alistipes finegoldii DSM 17242. It holds 15 reactions and 20 genes.
The model file names no subsystems; reactions are grouped by the subsystem or pathway that their identifiers have in BiGG, VMH, KEGG or MetaCyc, so a group may be only a fragment of its pathway.

reaction | equation | compartment | EC | gene rule | PMID
ALCD2y: Alcohol dehydrogenase (ethanol, NADP) | Ethanol + NADP+ <-> Acetaldehyde + H+ + NADPH | cytosol | 1.1.1.1, 1.1.1.184, 1.1.1.2 | WP_014775973.1 | -
ENO: Enolase | D-Glycerate 2-phosphate <-> H2O + Phosphoenolpyruvate | cytosol | 4.2.1.11 | WP_009597099.1 | -
PYK: Pyruvate kinase | ADP + H+ + Phosphoenolpyruvate -> ATP + Pyruvate | cytosol | 2.7.1.40 | pyk [WP_009598842_1] or fabF [WP_009598902_1] | -
HEX1: Hexokinase (D-glucose:ATP) | ATP + D-Glucose -> ADP + D-Glucose 6-phosphate + H+ | cytosol | 2.7.1.2 | PGV62_RS03310 [WP_009597783_1] or WP_014775193.1 | -
PGI: Glucose-6-phosphate isomerase | D-Glucose 6-phosphate <-> D-Fructose 6-phosphate | cytosol | 5.3.1.9 | WP_014775673.1 | -
PFK: Phosphofructokinase | ATP + D-Fructose 6-phosphate -> ADP + D-Fructose 1,6-bisphosphate + H+ | cytosol | 2.7.1.11 | pfkA [WP_009597478_1] | -
FBA: Fructose-bisphosphate aldolase | D-Fructose 1,6-bisphosphate <-> Dihydroxyacetone phosphate + Glyceraldehyde 3-phosphate | cytosol | 4.1.2.13 | PGV62_RS00980 [WP_009596759_1] or PGV62_RS04945 [WP_009598180_1] | -
TPI: Triose-phosphate isomerase | Dihydroxyacetone phosphate <-> Glyceraldehyde 3-phosphate | cytosol | 5.3.1.1 | PGV62_RS10095 [WP_009598440_1] or WP_014775504.1 | -
GAPD: Glyceraldehyde-3-phosphate dehydrogenase | Glyceraldehyde 3-phosphate + NAD+ + Phosphate <-> 3-Phospho-D-glyceroyl phosphate + H+ + NADH | cytosol | 1.2.1.59 | gap [WP_009597885_1] | -
PGK: Phosphoglycerate kinase | 3-Phospho-D-glycerate + ATP <-> 3-Phospho-D-glyceroyl phosphate + ADP | cytosol | 2.7.2.3 | PGV62_RS10095 [WP_009598440_1] | -
PFK_ppi: Phosphofructokinase (ppi-dependent | D-Fructose 6-phosphate + Diphosphate -> D-Fructose 1,6-bisphosphate + H+ + Phosphate | cytosol | 2.7.1.90 | PGV62_RS08655 [WP_009598504_1] | -
PGM: Phosphoglycerate mutase | D-Glycerate 2-phosphate <-> 3-Phospho-D-glycerate | cytosol | 5.4.2.12 | WP_009598232.1 or WP_014775407.1 or WP_014776347.1 | -
GLCP: Glycogen phosphorylase | Glycogen + Phosphate -> D-Glucose 1-phosphate | cytosol | - | glgP [WP_014775170_1] or WP_042493365.1 | -
GLGC: Glucose-1-phosphate adenylyltransferase | ATP + D-Glucose 1-phosphate + H+ -> ADPglucose + Diphosphate | cytosol | 2.7.7.27 | - | -
GLCS1: Glycogen synthase (ADPGlc) | ADPglucose -> ADP + Glycogen + H+ | cytosol | 2.4.1.21 | WP_014775460.1 | -

Genes: WP_014775973.1, WP_009597099.1, PGV62_RS00980, PGV62_RS04945, gap, glgP, WP_042493365.1, WP_014775460.1, PGV62_RS03310, WP_014775193.1, pfkA, PGV62_RS08655, WP_014775673.1, PGV62_RS10095, WP_009598232.1, WP_014775407.1, WP_014776347.1, pyk, fabF, WP_014775504.1